6-hydroxymethyl-dihydropterin diphosphate biosynthesis III (Chlamydia) in an organism or community that the file does not name
Subsystem of Oscillatoria-nigro-viridis (paromita98/RECONSTRUCTION-OF-GENOME-SCALE-METABOLIC-MODEL), a genome-scale metabolic model of an organism or community that the file does not name. It holds 4 reactions and 1 gene.

1. GTP 7,8-8,9-dihydrolase (diphosphate-forming) (rxn00300_c0), EC 3.5.4.25
   3 H2O + GTP → PPi + 3 H+ + Formate + 2,5-Diamino-6-(5'-phosphoribosylamino)-4-pyrimidineone  (cytosol)
   Genes: NC_019729_1_6769819_6771420
   KEGG R00425; MetaNetX MNXR100455

2. 2-amino-4-hydroxy-6-(D-erythro-1,2,3-trihydroxypropyl)-7,8-dihydropteridine glycolaldehyde-lyase (rxn02504_c0), EC 4.1.2.25
   Dihydroneopterin → Glycolaldehyde + 6-hydroxymethyl dihydropterin  (cytosol)
   MetaNetX MNXR97415

3. ATP:2-amino-4-hydroxy-6-hydroxymethyl-7,8-dihydropteridine 6'-pyrophosphotransferase (rxn02503_c0), EC 2.7.6.3
   ATP + 6-hydroxymethyl dihydropterin → H+ + AMP + 2-Amino-4-hydroxy-6-hydroxymethyl-7-8-dihydropteridinediphosphate  (cytosol)
   KEGG R03503; MetaNetX MNXR100694

4. 2-amino-4-hydroxy-6-hydroxymethyldihydropteridine diphosphokinase (rxn45543_c0), EC 2.7.6.3
   ATP + 2-amino-6-[1-hydroxyethyl]-7-methyl-7,8-dihydropterin → 2 H+ + AMP + [1-(2-amino-7-methyl-4-oxo-7,8-dihydro-3H-pteridin-6-yl)]ethyl diphosphate  (cytosol)